Histidine metabolism in Staphylococcus epidermidis NIHLM053
Subsystem of AGORA2 Staphylococcus epidermidis NIHLM053, a genome-scale metabolic model of Staphylococcus epidermidis NIHLM053, version 2.01. It holds 13 reactions and 21 genes.

1. ATP phosphoribosyltransferase (ATPPRT), EC 2.4.2.17
   ATP + 5-Phospho-alpha-D-ribose 1-diphosphate => Diphosphate + 1-(5-Phosphoribosyl)-ATP  (cytosol)
   Genes: 979206.3.1525_1.peg or 979206.3.1526_2.peg or 979206.3.510_1.peg or 979206.3.511_2.peg

2. phosphoribosyl-ATP pyrophosphatase (PRATPP), EC 3.6.1.31
   Water + 1-(5-Phosphoribosyl)-ATP => proton + Diphosphate + 1-(5-Phosphoribosyl)-AMP  (cytosol)
   Genes: 979206.3.1519_5_4.peg

3. phosphoribosyl-AMP cyclohydrolase (PRAMPC), EC 3.5.4.19
   Water + 1-(5-Phosphoribosyl)-AMP => 1-(5-Phosphoribosyl)-5-[(5-phosphoribosylamino)methylideneamino]imidazole-4-carboxamide  (cytosol)
   Genes: 979206.3.1519_5_4.peg

4. 1-(5-phosphoribosyl)-5-[(5-phosphoribosylamino)methylideneamino)imidazole-4-carboxamide isomerase (PRMICI), EC 5.3.1.16
   1-(5-Phosphoribosyl)-5-[(5-phosphoribosylamino)methylideneamino]imidazole-4-carboxamide <=> 5-[(5-phospho-1-deoxyribulos-1-ylamino)methylideneamino]-1-(5-phosphoribosyl)imidazole-4-carboxamide  (cytosol)
   Genes: 979206.3.1521_6.peg

5. Imidazole-glycerol-3-phosphate synthase (IG3PS), EC 2.4.2.-
   L-glutamine + 5-[(5-phospho-1-deoxyribulos-1-ylamino)methylideneamino]-1-(5-phosphoribosyl)imidazole-4-carboxamide => 5-Amino-1-(5-Phospho-D-ribosyl)imidazole-4-carboxamide + D-erythro-1-(Imidazol-4-yl)glycerol 3-phosphate + L-glutamate + proton  (cytosol)
   Genes: 979206.3.1522_7.peg

6. imidazoleglycerol-phosphate dehydratase (IGPDH), EC 4.2.1.19
   D-erythro-1-(Imidazol-4-yl)glycerol 3-phosphate => Water + 3-(Imidazol-4-yl)-2-oxopropyl phosphate  (cytosol)
   Genes: 979206.3.1523_8.peg

7. formimidoylglutamase (FGLU), EC 3.5.3.8
   N-Formimidoyl-L-glutamate + Water + proton => Formamide + L-glutamate  (cytosol)
   Genes: HMPREF9988_RS00875 or HMPREF9988_RS05260

8. histidinol dehydrogenase (HISTD), EC 1.1.1.23
   Water + L-Histidinol + 2 Nicotinamide adenine dinucleotide => 3 proton + L-histidine + 2 Nicotinamide adenine dinucleotide - reduced  (cytosol)
   Genes: 979206.3.1524_15.peg

9. L-histidinol:NAD+ oxidoreductase (HISTDOX)
   L-Histidinol + Nicotinamide adenine dinucleotide <=> proton + L-Histidinal + Nicotinamide adenine dinucleotide - reduced  (cytosol)
   Genes: (HMPREF9988_RS07790 or WP_002496017.1) or (HMPREF9988_RS07790 or WP_002496017.1)

10. L-histidinal:NAD+ oxidoreductase (HISTLOX)
   Water + L-Histidinal + Nicotinamide adenine dinucleotide => 2 proton + L-histidine + Nicotinamide adenine dinucleotide - reduced  (cytosol)
   Genes: (WP_002496017.1 or HMPREF9988_RS07790) or (WP_002496017.1 or HMPREF9988_RS07790)

11. Imidazole Acetaldeyde Dehydrogenase (IMACTD), EC 1.2.1.3
   Water + imidazole-4-acetaldehyde + Nicotinamide adenine dinucleotide => 2 proton + imidazol-4-ylacetate + Nicotinamide adenine dinucleotide - reduced  (cytosol)
   Genes: WP_002475465.1 or HMPREF9988_RS10855 or WP_002496329.1 or HMPREF9988_RS09015 or WP_002447113.1 or WP_002497020.1

12. iad[c] amidohydrolase (INHINDH), EC 3.5.1.4
   Water + Indole-3-acetamide => indole-3-acetate + Ammonium  (cytosol)
   Genes: HMPREF9988_RS10930

13. N-Formyl-L-aspartate amidohydrolase (NFASPAH)
   Water + N-Formyl-L-aspartate <=> L-aspartate + Formate  (cytosol)
   Genes: HMPREF9988_RS09005

Genes: 979206.3.1525_1.peg, 979206.3.1526_2.peg, 979206.3.510_1.peg, 979206.3.511_2.peg, HMPREF9988_RS00875, HMPREF9988_RS05260, 979206.3.1524_15.peg, HMPREF9988_RS07790, WP_002496017.1, 979206.3.1522_7.peg, 979206.3.1523_8.peg, WP_002475465.1, HMPREF9988_RS10855, WP_002496329.1, HMPREF9988_RS09015, WP_002447113.1, WP_002497020.1, HMPREF9988_RS10930, HMPREF9988_RS09005, 979206.3.1519_5_4.peg, 979206.3.1521_6.peg